Lactobacillus kunkeei strain LAni (Tjmoutinho/Lactobacillus), a genome-scale metabolic model of Apilactobacillus kunkeei: subsystems with one or two reactions
The model file names no subsystems; reactions are grouped by the subsystem or pathway that their identifiers have in BiGG, VMH, KEGG or MetaCyc, so a group may be only a fragment of its pathway.

Limonene and pinene degradation
1. trans-2-Methyl-5-isopropylhexa-2,5-dienal dehydrogenase, EC 1.2.1.-
   H2O + NAD + trans-2-Methyl-5-isopropylhexa-2,5-dienal ⇌ NADH + 2 H+ + trans-2-Methyl-5-isopropylhexa-2,5-dienoic acid  (cytosol)
   Genes: 148814_._11_._peg_._1045
2. cis-2-Methyl-5-isopropylhexa-2,5-dienal dehydrogenase, EC 1.2.1.-
   H2O + NAD + cis-2-Methyl-5-isopropylhexa-2,5-dienal ⇌ NADH + 2 H+ + cis-2-Methyl-5-isopropylhexa-2,5-dienoic acid  (cytosol)
   Genes: 148814_._11_._peg_._1045

Methane metabolism
1. ATP:D-fructose-6-phosphate 1-phosphotransferase, EC 2.7.1.11
   ATP + D-fructose-6-phosphate ⇌ ADP + H+ + D-fructose-1,6-bisphosphate  (cytosol)
   Genes: 148814_._11_._peg_._544 or 148814_._11_._peg_._970

(aminomethyl)phosphonate degradation
1. diphosphate phosphohydrolase, EC 3.6.1.1
   H2O + PPi → 2 Phosphate + H+  (cytosol)
   Genes: 148814_._11_._peg_._598

Phosphonate and phosphinate metabolism
1. CTP:ethanolamine-phosphate cytidylyltransferase, EC 2.7.7.14
   CTP + Ciliatine ⇌ PPi + H+ + CMPciliatine  (cytosol)
   Genes: 148814_._11_._peg_._585

Taurine and hypotaurine metabolism
1. ATP:acetate phosphotransferase, EC 2.7.2.1, 2.7.2.15
   ATP + Acetate ⇌ ADP + Acetylphosphate  (cytosol)
   Genes: 148814_._11_._peg_._527
2. acetyl-CoA:phosphate acetyltransferase, EC 2.3.1.8
   Phosphate + Acetyl-CoA ⇌ CoA + Acetylphosphate  (cytosol)
   Genes: 148814_._11_._peg_._382

Inositol phosphate metabolism
1. 1D-myo-Inositol 1-phosphate phosphohydrolase, EC 3.1.3.25
   H2O + Inositol 1-phosphate → Phosphate + L-Inositol  (cytosol)
   Genes: 148814_._11_._peg_._832
2. 1D-myo-Inositol 4-phosphate phosphohydrolase, EC 3.1.3.25
   H2O + Inositol 4-phosphate → Phosphate + L-Inositol  (cytosol)
   Genes: 148814_._11_._peg_._832

pyruvate fermentation to opines
1. N-(D-1-carboxyethyl)-beta-alanine:NAD+ oxidoreductase (beta-alanine-forming), EC 1.5.1.26
   H2O + NAD + beta-Alanopine ⇌ NADH + Pyruvate + H+ + beta-Alanine  (cytosol)
   Genes: 148814_._11_._peg_._712

Phenylalanine metabolism
1. acetaldehyde:NAD+ oxidoreductase (CoA-acetylating), EC 1.2.1.10
   NAD + CoA + Acetaldehyde ⇌ NADH + Acetyl-CoA + H+  (cytosol)
   Genes: 148814_._11_._peg_._1277

Fatty Acid Degradation
1. Acetyl-CoA:acetyl-CoA C-acetyltransferase, EC 2.3.1.9
   2 Acetyl-CoA ⇌ CoA + Acetoacetyl-CoA  (cytosol)
   Genes: 148814_._11_._peg_._67 or 148814_._11_._peg_._67
2. primary_alcohol:NAD+ oxidoreductase, EC 1.1.1.1, 1.1.1.71
   NAD + 1-Alcohol ⇌ NADH + H+ + RCHO  (cytosol)
   Genes: 148814_._11_._peg_._124 or 148814_._11_._peg_._1277 or 148814_._11_._peg_._989

poly(ribitol phosphate) wall teichoic acid biosynthesis I (B. subtilis)
1. UDP-N-acetyl-D-mannosamine:N-acetyl-beta-D-glucosaminyldiphosphoundecaprenol beta-1,4-N-acetylmannosaminyltransferase, EC 2.4.1.187
   UDP-N-acetyl-D-mannosamine + Undecaprenyl diphospho N-acetyl-glucosamine ⇌ UDP + N-Acetyl-beta-D-mannosaminyl-1,4-N-acetyl-D- glucosaminyldiphosphoundecaprenol  (cytosol)
   Genes: 148814_._11_._peg_._304

Steroid biosynthesis
1. rxn07312, EC 2.1.1.41
   S-Adenosyl-L-methionine + Cycloartenol ⇌ S-Adenosyl-homocysteine + H+ + 24-Methylenecycloartanol  (cytosol)
   Genes: 148814_._11_._peg_._713
2. S-Adenosyl-L-methionine:zymosterol C-methyltransferase, EC 2.1.1.41
   S-Adenosyl-L-methionine + Zymosterol ⇌ S-Adenosyl-homocysteine + H+ + Fecosterol  (cytosol)
   Genes: 148814_._11_._peg_._713

Sphingolipid metabolism
1. Sphingomyelin cholinephosphohydrolase, EC 3.1.4.12
   H2O + Sphingomyelin ⇌ H+ + Ceramide + Phosphocholine  (cytosol)
   Genes: 148814_._11_._peg_._169

fructan biosynthesis
1. sucrose:sucrose 1'-beta-D-fructosyltransferase, EC 2.4.1.99
   2 Sucrose ⇌ D-Glucose + 1F-beta-D-Fructosylsucrose  (cytosol)
   Genes: 148814_._11_._peg_._305

glycerol degradation I
1. glycerol transport in/out via diffusion reversible
   Glycerol [cytosol] ⇌ Glycerol [extracellular]
   Genes: 148814_._11_._peg_._1187

citrate lyase activation
1. ATP:3'-dephospho-CoA 5-triphosphoribosyltransferase, EC 2.4.2.52, 2.7.8.25
   ATP + Dephospho-CoA ⇌ Adenine + 2'-(5''-triphosphoribosyl)-3'-dephospho-CoA  (cytosol)
   Genes: 148814_._11_._peg_._444

Clavulanic acid biosynthesis
1. rxn03762, EC 2.5.1.66
   L-Arginine + Glyceraldehyde3-phosphate ⇌ Phosphate + H+ + L-N2-(2-Carboxyethyl)arginine  (cytosol)
   Genes: 148814_._11_._peg_._279 or 148814_._11_._peg_._454

Riboflavin metabolism
1. ATP:riboflavin 5'-phosphotransferase, EC 2.7.1.26
   ATP + Riboflavin ⇌ ADP + FMN + H+  (cytosol)
   Genes: 148814_._11_._peg_._773 and 148814_._11_._peg_._773
2. ATP:FMN adenylyltransferase, EC 2.7.7.2
   ATP + FMN → PPi + FAD  (cytosol)
   Genes: 148814_._11_._peg_._773 and 148814_._11_._peg_._773

Synthesis and degradation of ketone bodies
1. acetyl-CoA:acetoacetyl-CoA C-acetyltransferase (thioester-hydrolysing, carboxymethyl-forming), EC 2.3.3.10, 4.1.3.5
   H2O + Acetyl-CoA + Acetoacetyl-CoA → CoA + H+ + HMG-CoA  (cytosol)
   Genes: 148814_._11_._peg_._799

Arachidonic acid metabolism
1. Glutathione: 15-HPETE oxidoreductase, EC 1.11.1.9
   2 GSH + 15(S)-HPETE ⇌ H2O + Oxidized glutathione + 15(S)-HETE  (cytosol)
   Genes: 148814_._11_._peg_._608
2. Glutathione: 5-HPETE oxidoreductase, EC 1.11.1.9
   2 GSH + 5(S)-HPETE ⇌ H2O + Oxidized glutathione + 5-HETE  (cytosol)
   Genes: 148814_._11_._peg_._608

Ether lipid metabolism
1. rxn07261, EC 2.7.8.1
   CMP + 2 H+ + Plasmenylethanolamine ⇌ CDPethanolamine + 1-Alkenyl-2-acylglycerol  (cytosol)
   Genes: 148814_._11_._peg_._863
2. CDPethanolamine:1-alkyl-2-acylglycerol ethanolaminephosphotransferase, EC 2.7.8.1
   CDPethanolamine + 1-Alkyl-2-acylglycerol ⇌ CMP + 2 H+ + 1-Alkyl-2-acylglycerophosphoethanolamine  (cytosol)
   Genes: 148814_._11_._peg_._863

succinoglycan biosynthesis
1. UDP galactose:undecaprenyl-phosphate galactose phosphotransferase, EC 2.7.8.6
   UDP-galactose + Undecaprenylphosphate ⇌ UMP + alpha-D-Galactosyl-diphosphoundecaprenol  (cytosol)
   Genes: 148814_._11_._peg_._1152

superpathway of chorismate metabolism
1. GTP 7,8-8,9-dihydrolase, EC 3.5.4.16
   H2O + GTP → Formate + H+ + 7,8-Dihydroneopterin 3'-triphosphate  (cytosol)
   Genes: 148814_._11_._peg_._47
2. 1,4-dihydroxy-2-naphthoate octaprenyltransferase, EC 2.5.1.74
   1-4-Dihydroxy-2-naphthoate + Farnesylfarnesylgeraniol → CO2 + PPi + 2-Demethylmenaquinol 8  (cytosol)

Polycyclic aromatic hydrocarbon degradation
1. rxn03921, EC 1.2.1.-
   H2O + NAD + 1-Hydroxy-2-naphthaldehyde ⇌ NADH + 2 H+ + 1-Hydroxy-2-naphthoate  (cytosol)
   Genes: 148814_._11_._peg_._1045
2. 2-formylbenzoate:NAD+ oxidoreductase, EC 1.2.1.78
   H2O + NAD + o-Formylbenzoic acid ⇌ NADH + 2 H+ + Phthalate  (cytosol)
   Genes: 148814_._11_._peg_._1045

Lysine degradation
1. 6-Amino-2-oxohexanoate cyclation
   2-Oxo-6-aminocaproate → H2O + H+ + delta1-Piperideine-2-carboxylate  (cytosol)

Chloroalkane and chloroalkene degradation
1. trans-3-Chloro-2-propene-1-ol:NAD+ oxidoreductase, EC 1.1.1.1
   NAD + trans-3-Chloro-2-propene-1-ol ⇌ NADH + H+ + 3-Chloroallyl aldehyde  (cytosol)
   Genes: 148814_._11_._peg_._124 or 148814_._11_._peg_._1277 or 148814_._11_._peg_._989
2. cis-3-Chloro-2-propene-1-ol:NAD+ oxidoreductase, EC 1.1.1.1
   NAD + cis-3-Chloro-2-propene-1-ol ⇌ NADH + H+ + cis-3-Chloroallyl aldehyde  (cytosol)
   Genes: 148814_._11_._peg_._124 or 148814_._11_._peg_._1277 or 148814_._11_._peg_._989

Flavone and flavonol biosynthesis
1. S-Adenosyl-L-methionine:5,7,4'-trihydroxyflavone 4'-O-methyltransferase, EC 2.1.1.75
   S-Adenosyl-L-methionine + Apigenin ⇌ S-Adenosyl-homocysteine + H+ + Acacetin  (cytosol)
   Genes: 148814_._11_._peg_._245

Starch and sucrose metabolism
1. beta-D-Glucose 1-phosphate 1,6-phosphomutase, EC 5.4.2.6
   beta-D-Glucose 1-phosphate ⇌ beta-D-Glucose 6-phosphate  (cytosol)
   Genes: 148814_._11_._peg_._58 or 148814_._11_._peg_._58

rubber biosynthesis
1. Farnesyl diphosphate:Isopentenyl diphosphate farnesyl cistransferase, EC 2.5.1.-
   Isopentenyldiphosphate + Farnesyldiphosphate → PPi + H+ + trans,trans,cis-Geranylgeranyl diphosphate  (cytosol)
   Genes: 148814_._11_._peg_._785

beta-Alanine metabolism
1. beta-alanyl-CoA ammonia-lyase (acryloyl-CoA-forming), EC 4.3.1.6
   beta-Alanyl-CoA ⇌ NH3 + Acrylyl-CoA  (cytosol)
   Genes: 148814_._11_._peg_._1327

Nitrogen metabolism
1. nitrite:NADP+ oxidoreductase, EC 1.7.1.2, 1.7.1.3
   H2O + NADP + Nitrite ⇌ NADPH + H+ + Nitrate  (cytosol)
   Genes: 148814_._11_._peg_._195

sophoraflavanone G biosynthesis
1. dimethylallyl-diphosphate:leachianone-G 2''-dimethylallyltransferase, EC 2.5.1.71
   DMAPP + Leachianone G ⇌ PPi + H+ + Sophoraflavanone G  (cytosol)
   Genes: 148814_._11_._peg_._683

heterolactic fermentation
1. rxn11040, EC 1.1.1.343, 1.1.1.44
   NAD + 6-Phospho-D-gluconate ⇌ NADH + CO2 + D-Ribulose5-phosphate  (cytosol)
   Genes: 148814_._11_._peg_._72

Tryptophan metabolism
1. rxn03366, EC 1.2.1.-
   H2O + NADP + 5-(2'-Formylethyl)-4,6-dihydroxypicolinate ⇌ NADPH + 2 H+ + 5-(2'-Carboxyethyl)-4,6-dihydroxypicolinate  (cytosol)
   Genes: 148814_._11_._peg_._1045
2. rxn03365, EC 1.2.1.-
   H2O + NAD + 5-(2'-Formylethyl)-4,6-dihydroxypicolinate ⇌ NADH + 2 H+ + 5-(2'-Carboxyethyl)-4,6-dihydroxypicolinate  (cytosol)
   Genes: 148814_._11_._peg_._1045

ATP biosynthesis
1. F(1)-ATPase, EC 3.6.3.14, 7.1.2.2
   ADP [cytosol] + Phosphate [cytosol] + 4 H+ [extracellular] ⇌ H2O [cytosol] + ATP [cytosol] + 3 H+ [cytosol]
   Genes: 148814_._11_._peg_._448 and 148814_._11_._peg_._449 and 148814_._11_._peg_._450 and 148814_._11_._peg_._451 and 148814_._11_._peg_._452

Carbon fixation in photosynthetic organisms
1. D-fructose-6-phosphate D-erythrose-4-phosphate-lyase (adding phosphate; acetyl-phosphate-forming), EC 4.1.2.22
   Phosphate + D-fructose-6-phosphate → H2O + Acetylphosphate + D-Erythrose4-phosphate  (cytosol)
   Genes: 148814_._11_._peg_._158

D-Alanine metabolism
1. alanine racemase, EC 5.1.1.1
   L-Alanine ⇌ D-Alanine  (cytosol)
   Genes: 148814_._11_._peg_._284 or 148814_._11_._peg_._552
2. D-AlanineD-Alanine ligase (ADP-forming), EC 6.3.2.4
   ATP + 2 D-Alanine → ADP + Phosphate + H+ + Ala-Ala  (cytosol)

Citrate cycle (TCA cycle)
1. (S)-malate hydro-lyase (fumarate-forming), EC 4.2.1.2
   L-Malate ⇌ H2O + Fumarate  (cytosol)
   Genes: 148814_._11_._peg_._1171

Lipopolysaccharide biosynthesis
1. CTP:3-deoxy-D-manno-octulosonate cytidylyltransferase, EC 2.7.7.38
   CTP + KDO → PPi + H+ + CMP-KDO  (cytosol)
   Genes: 148814_._11_._peg_._784

superpathway of methylglyoxal degradation
1. D-lactate dehydrogenase, EC 1.1.-.-, 1.1.2.4, 1.1.5.-
   D-Lactate + Ubiquinone-8 → Pyruvate + Ubiquinol-8  (cytosol)
   Genes: 148814_._11_._peg_._20 or 148814_._11_._peg_._791

Carotenoid biosynthesis
1. violaxanthin-neoxanthin isomerase (epoxide-opening), EC 5.3.99.9
   Violaxanthin ⇌ Neoxanthin  (cytosol)
   Genes: 148814_._11_._peg_._247 or 148814_._11_._peg_._313
2. violaxanthin-neoxanthin isomerase (epoxide-opening), EC 5.3.99.9
   9'-cis-Neoxanthin ⇌ 9-cis-Violaxanthin  (cytosol)
   Genes: 148814_._11_._peg_._247 or 148814_._11_._peg_._313

Cyanoamino acid metabolism
1. (Z)-phenylacetaldehyde-oxime hydro-lyase, EC 4.99.1.7
   (Z)-Phenylacetaldehyde oxime ⇌ H2O + Benzyl cyanide  (cytosol)
   Genes: 148814_._11_._peg_._284

Metabolism of xenobiotics by cytochrome P450
1. Trichloroethanol:NAD+ oxidoreductase, EC 1.1.1.1
   NADH + H+ + Chloral hydrate ⇌ H2O + NAD + Trichloroethanol  (cytosol)
   Genes: 148814_._11_._peg_._124 or 148814_._11_._peg_._1277 or 148814_._11_._peg_._989

Glycerolipid metabolism
1. ATP:glycerol 3-phosphotransferase, EC 2.7.1.30
   ATP + Glycerol ⇌ ADP + H+ + Glycerol-3-phosphate  (cytosol)
   Genes: 148814_._11_._peg_._635
2. Glycerol:NAD+ oxidoreductase, EC 1.1.1.-, 1.1.1.1, 1.1.1.21
   NAD + Glycerol ⇌ NADH + H+ + D-Glyceraldehyde  (cytosol)
   Genes: 148814_._11_._peg_._124 or 148814_._11_._peg_._1277 or 148814_._11_._peg_._989

Ascorbate and aldarate metabolism
1. rxn07493, EC 2.7.7.-, 2.7.7.69
   Phosphate + H+ + GDP-L-galactose ⇌ GDP + L-Galactose 1-phosphate  (cytosol)
   Genes: 148814_._11_._peg_._715

Glycosphingolipid biosynthesis - ganglio series
1. CMP-N-acetylneuraminate:alpha-N-acetylneuraminyl-2,3-beta-D-galactoside alpha-2,8-N-acetylneuraminyltransferase, EC 2.4.99.8
   CMP-N-acetylneuraminate + GM3 ⇌ CMP + H+ + GD3  (cytosol)
   Genes: 148814_._11_._peg_._670

Benzoate degradation
1. 4-Carboxymuconolactone carboxy-lyase, EC 4.1.1.44
   H+ + 4-Carboxymuconolactone → CO2 + 3-oxoadipate-enol-lactone  (cytosol)
   Genes: 148814_._11_._peg_._141 or 148814_._11_._peg_._143

L-lysine biosynthesis V
1. rxn04658, EC 1.2.1.-
   NADPH + H+ + N2-Acetyl-L-aminoadipyl-delta-phosphate → NADP + Phosphate + N2-Acetyl-L-aminoadipate semialdehyde  (cytosol)
   Genes: 148814_._11_._peg_._1045

Drug metabolism - other enzymes
1. 5-fluorouridine monophosphate:diphosphate phospho-alpha-D-ribosyl-transferase, EC 2.4.2.10
   PRPP + 5-FU ⇌ PPi + 5-Fluorouridine monophosphate  (cytosol)
   Genes: 148814_._11_._peg_._1213
2. 5'-deoxy-5-fluorocytidine aminohydrolase, EC 3.5.4.5
   H2O + H+ + 5'-Deoxy-5-fluorocytidine ⇌ NH3 + Doxifluridine  (cytosol)
   Genes: 148814_._11_._peg_._673

C5-Branched dibasic acid metabolism
1. methyloxaloacetate carboxy-lyase (2-oxobutanoate-forming), EC 4.1.1.3
   CO2 + 2-Oxobutyrate ⇌ H+ + Methyloxaloacetate  (cytosol)
   Genes: 148814_._11_._peg_._630

Tyrosine metabolism
1. 3,4-Dihydroxyphenylethyleneglycol:NAD+ oxidoreductase, EC 1.1.1.1
   NAD + 3,4-Dihydroxyphenylethyleneglycol ⇌ NADH + H+ + 3,4-Dihydroxymandelaldehyde  (cytosol)
   Genes: 148814_._11_._peg_._124 or 148814_._11_._peg_._1277 or 148814_._11_._peg_._989

sedoheptulose bisphosphate bypass
1. ATP:Sedoheptulose 7-phosphate 1-phosphotransferase, EC 2.7.1.11
   ATP + Sedoheptulose7-phosphate ⇌ ADP + H+ + Sedoheptulose 1,7-bisphosphate  (cytosol)
   Genes: 148814_._11_._peg_._544 or 148814_._11_._peg_._970

pyruvate fermentation to ethanol II
1. pyruvate carboxy-lyase (acetaldehyde-forming), EC 4.1.1.1
   Pyruvate + H+ ⇌ CO2 + Acetaldehyde  (cytosol)
   Genes: 148814_._11_._peg_._162 or 148814_._11_._peg_._162

pentose phosphate pathway (oxidative branch) I
1. D-glucose-6-phosphate:NADP+ 1-oxidoreductase, EC 1.1.1.363, 1.1.1.49
   NADP + D-glucose-6-phosphate ⇌ NADPH + H+ + 6-phospho-D-glucono-1-5-lactone  (cytosol)
   Genes: 148814_._11_._peg_._73

enterobacterial common antigen biosynthesis
1. UDP-N-acetyl-D-glucosamine:undecaprenyl-phosphate N-acetyl-D-glucosamine phosphotransferase, EC 2.7.8.33
   UDP-N-acetylglucosamine + Undecaprenylphosphate → UMP + Undecaprenyl diphospho N-acetyl-glucosamine  (cytosol)

L-isoleucine degradation I
1. (S)-3-methyl-2-oxopentanoate:NAD+ 2-oxidoreductase (CoA-methylbutanoylating), EC 1.2.1.-, 1.2.1.25
   NAD + CoA + 3MOP → NADH + CO2 + 2-Methylbutyryl-CoA  (cytosol)

L-leucine degradation I
1. 4-methyl-2-oxopentanoate:NAD+ oxidoreductase (CoA-mehtylpropanoylating), EC 1.2.1.25
   NAD + CoA + 4MOP → NADH + CO2 + Isovaleryl-CoA  (cytosol)